Lactobacillus fermentum strain 779_LFER (Tjmoutinho/Lactobacillus): Citrate cycle (TCA cycle)
Organism: Limosilactobacillus fermentum
3 reactions and 4 genes.
The model file names no subsystems; reactions are grouped by the subsystem or pathway that their identifiers have in BiGG, VMH, KEGG or MetaCyc, so a group may be only a fragment of its pathway.

reaction | equation | compartment | EC | gene rule | PMID
rxn00799_c: (S)-malate hydro-lyase (fumarate-forming) | L-Malate <-> H2O + Fumarate | cytosol | 4.2.1.2 | 1613__SBML_DOT)SBML_DOT__peg_._1237 | -
rxn01387_c: Isocitrate:NADP+ oxidoreductase (decarboxylating) | NADP + Isocitrate <-> NADPH + H+ + Oxalosuccinate | cytosol | 1.1.1.42 | 1613__SBML_DOT)SBML_DOT__peg_._278 or 1613__SBML_DOT)SBML_DOT__peg_._279 | -
rxn00199_c: oxalosuccinate carboxy-lyase (2-oxoglutarate-forming) | H+ + Oxalosuccinate -> CO2 + 2-Oxoglutarate | cytosol | 1.1.1.42, 4.1.1.- | 1613__SBML_DOT)SBML_DOT__peg_._278 or 1613__SBML_DOT)SBML_DOT__peg_._279 | -

Genes: 1613__SBML_DOT, SBML_DOT__peg_._278, SBML_DOT__peg_._279, SBML_DOT__peg_._1237